One subsystem of 1341.5 (emmamglass/ProbioticsAndWomensHealth), a genome-scale metabolic model of Streptococcus ratti: 36 reactions and 13 genes.
The model file names no subsystems; reactions are grouped by the subsystem or pathway that their identifiers have in BiGG, VMH, KEGG or MetaCyc, so a group may be only a fragment of its pathway.
The model names genes by KEGG entries, such as srat:FY406_05845. These are probably homologs, not this organism's own genes.

1. ACCOACr, EC 6.4.1.2
   ATP + Acetyl-CoA + H2CO3 -> Malonyl-CoA + ADP + Phosphate + H+  (cytosol)
   Genes: srat:FY406_05845 or srat:FY406_05860 or srat:FY406_05855 or srat:FY406_05865 or srat:FY406_03090

2. FabD, EC 2.3.1.39, 2.3.1.85, 2.3.1.86
   ACP + H+ + Malonyl-CoA <-> Malonyl-acyl-carrierprotein- + CoA  (cytosol)
   Genes: srat:FY406_05830

3. 3-oxo-hexanoyl-[acyl-carrier protein] synthase, EC 2.3.1.179, 2.3.1.180, 2.3.1.41
   Butyryl-ACP + Malonyl-acyl-carrierprotein- <-> CO2 + 3-Oxohexanoyl-[acp] + ACP  (cytosol)
   Genes: srat:FY406_05840

4. 3-Hydroxyhexanoyl-[Acyl-Carrier Protein] Reductase, EC 1.1.1.100, 2.3.1.85, 2.3.1.86
   D-3-Hydroxyhexanoyl-[acp] + NADP <-> 3-Oxohexanoyl-[acp] + NADPH  (cytosol)
   Genes: srat:FY406_05835

5. 3-oxoacyl-[acyl-carrier-protein] synthase, EC 2.3.1.179, 2.3.1.180, 2.3.1.41
   Myristoyl-ACP + Malonyl-acyl-carrierprotein- <-> CO2 + 3-oxohexadecanoyl-acp + ACP  (cytosol)
   Genes: srat:FY406_05840

6. (3R)-3-Hydroxypalmitoyl-[acyl-carrier-protein]:NADP+ oxidoreductase, EC 1.1.1.100, 2.3.1.85, 2.3.1.86
   R-3-hydroxypalmitoyl-acyl-carrierprotein- + NADP + 2 H+ <-> 3-oxohexadecanoyl-acp + NADPH  (cytosol)
   Genes: srat:FY406_05835

7. 3-oxo-decanoyl-[acyl-carrier protein] synthase, EC 2.3.1.179, 2.3.1.180, 2.3.1.41
   Octanoyl-ACP + Malonyl-acyl-carrierprotein- <-> CO2 + 3-oxodecanoyl-acp + ACP  (cytosol)
   Genes: srat:FY406_05840

8. (3R)-3-Hydroxydecanoyl-[acyl-carrier-protein]:NADP+ oxidoreductase, EC 1.1.1.100, 2.3.1.85, 2.3.1.86
   (R)-3-Hydroxydecanoyl-[acyl-carrier protein] + NADP <-> 3-oxodecanoyl-acp + NADPH + H+  (cytosol)
   Genes: srat:FY406_05835

9. Beta-Ketoacyl-Acp Synthetase, EC 2.3.1.179, 2.3.1.180, 2.3.1.41
   Dodecanoyl-ACP + Malonyl-acyl-carrierprotein- <-> CO2 + 3-oxotetradecanoyl-acp + ACP  (cytosol)
   Genes: srat:FY406_05840

10. 3-Oxo-Meristoyl-[Acyl-Carrier Protein] Reductase, EC 1.1.1.100, 2.3.1.85, 2.3.1.86
   HMA + NADP <-> 3-oxotetradecanoyl-acp + NADPH  (cytosol)
   Genes: srat:FY406_05835

11. 3-oxo-octanoyl-[acyl-carrier protein] synthase, EC 2.3.1.179, 2.3.1.180, 2.3.1.41
   Hexanoyl-ACP + H+ + Malonyl-acyl-carrierprotein- <-> CO2 + 3-oxooctanoyl-acp + ACP  (cytosol)
   Genes: srat:FY406_05840

12. (3R)-3-Hydroxyoctanoyl-[acyl-carrier-protein]:NADP+ oxidoreductase, EC 1.1.1.100, 2.3.1.85, 2.3.1.86
   (R)-3-Hydroxyoctanoyl-[acyl-carrier protein] + NADP <-> 3-oxooctanoyl-acp + NADPH + H+  (cytosol)
   Genes: srat:FY406_05835

13. Acetoacetyl-[Acyl-Carrier Protein] Synthase, EC 2.3.1.179, 2.3.1.180, 2.3.1.41
   Acetyl-ACP + Malonyl-acyl-carrierprotein- <-> CO2 + Acetoacetyl-ACP + ACP  (cytosol)
   Genes: srat:FY406_05840

14. (3R)-3-Hydroxybutanoyl-[acyl-carrier protein]:NADP+ oxidoreductase, EC 1.1.1.100, 2.3.1.85, 2.3.1.86
   (R)-3-Hydroxybutanoyl-[acyl-carrier protein] + NADP <-> Acetoacetyl-ACP + NADPH  (cytosol)
   Genes: srat:FY406_05835

15. 3-oxo-dodecanoyl-[acyl-carrier protein] synthase, EC 2.3.1.179, 2.3.1.180, 2.3.1.41
   Decanoyl-ACP + Malonyl-acyl-carrierprotein- <-> CO2 + 3-oxododecanoyl-acp + ACP  (cytosol)
   Genes: srat:FY406_05840

16. 3-Oxo-Dodecanoyl-[Acyl-Carrier Protein] Reductase, EC 1.1.1.100, 2.3.1.85, 2.3.1.86
   D-3-Hydroxydodecanoyl-[acp] + NADP <-> 3-oxododecanoyl-acp + NADPH  (cytosol)
   Genes: srat:FY406_05835

17. 3-Oxoacyl-[Acyl-Carrier-Protein] Synthase Homolog, EC 2.3.1.-, 2.3.1.179, 2.3.1.41
   hexadecanoyl-acp + H+ + Malonyl-acyl-carrierprotein- <-> 3-Oxostearoyl-[acp] + CO2 + ACP  (cytosol)
   Genes: srat:FY406_05840

18. Fatty-Acyl-Acp Hydrolase (N-C8:0), EC 3.1.2.-, 3.1.2.14
   H2O + Octanoyl-ACP <-> octanoate + H+ + ACP  (cytosol)
   Genes: srat:FY406_09880

19. Fatty-Acyl-Acp Hydrolase (N-C10:0), EC 3.1.2.-, 3.1.2.14
   H2O + Decanoyl-ACP <-> Decanoate + H+ + ACP  (cytosol)
   Genes: srat:FY406_09880

20. 3.1.2.21-RXN, EC 3.1.2.14
   H2O + Dodecanoyl-ACP <-> ddca + H+ + ACP  (cytosol)
   Genes: srat:FY406_09880

21. Acyl-Coenzyme A Ligase, EC 6.2.1.3
   ATP + CoA + Palmitate -> PPi + AMP + H+ + Palmitoyl-CoA  (cytosol)
   Genes: bgm:CAL15_20670

22. Fatty-Acid Synthase, EC 2.3.1.85, 2.3.1.86, 4.2.1.58
   (R)-3-Hydroxyoctanoyl-[acyl-carrier protein] <-> (2E)-Octenoyl-[acp] + H2O  (cytosol)
   Genes: srat:FY406_05850

23. Trans Oct-2-Enoyl-[Acp] Reductase, EC 1.3.1.9, 2.3.1.86
   NAD + Octanoyl-ACP <-> NADH + H+ + (2E)-Octenoyl-[acp]  (cytosol)
   Genes: srat:FY406_05825

24. Fatty-Acid Synthase, EC 2.3.1.85, 2.3.1.86, 4.2.1.58
   D-3-Hydroxyhexanoyl-[acp] <-> (2E)-Hexenoyl-[acp] + H2O  (cytosol)
   Genes: srat:FY406_05850

25. Trans Hex-2-Enoyl-[Acp]-Reductase, EC 1.3.1.9, 2.3.1.86
   NAD + Hexanoyl-ACP <-> NADH + H+ + (2E)-Hexenoyl-[acp]  (cytosol)
   Genes: srat:FY406_05825

26. Fatty-Acid Synthase, EC 2.3.1.85, 2.3.1.86, 4.2.1.58
   (R)-3-Hydroxydecanoyl-[acyl-carrier protein] <-> (2E)-Decenoyl-[acp] + H2O + H+  (cytosol)
   Genes: srat:FY406_05850

27. decenoyl-[acyl-carrier-protein] delta2-trans-delta3-cis-isomerase, EC 5.3.3.14
   (2E)-Decenoyl-[acp] <-> cis-3-Decenoyl-[acyl-carrier protein]  (cytosol)
   Genes: srat:FY406_05805

28. 2enoyl-acp reductase (c10:0), EC 1.3.1.9, 2.3.1.86
   NAD + Decanoyl-ACP <-> NADH + 2 H+ + (2E)-Decenoyl-[acp]  (cytosol)
   Genes: srat:FY406_05825

29. Crotonoyl-[Acyl-Carrier-Protein] Hydratase, EC 4.2.1.58
   (R)-3-Hydroxybutanoyl-[acyl-carrier protein] <-> But-2-enoyl-[acyl-carrier protein] + H2O  (cytosol)
   Genes: srat:FY406_05850

30. 2enoyl-acp reductase (c4:0), EC 1.3.1.9, 2.3.1.86
   NAD + Butyryl-ACP <-> NADH + 2 H+ + But-2-enoyl-[acyl-carrier protein]  (cytosol)
   Genes: srat:FY406_05825

31. Fatty-Acid Synthase, EC 2.3.1.85, 2.3.1.86, 4.2.1.58
   D-3-Hydroxydodecanoyl-[acp] <-> (2E)-Dodecenoyl-[acp] + H2O  (cytosol)
   Genes: srat:FY406_05850

32. Trans Dodec-2-Enoyl-[Acp] Reductase, EC 1.3.1.9, 2.3.1.86
   NAD + Dodecanoyl-ACP <-> NADH + 2 H+ + (2E)-Dodecenoyl-[acp]  (cytosol)
   Genes: srat:FY406_05825

33. Fatty-Acid Synthase, EC 2.3.1.85, 2.3.1.86, 4.2.1.59
   HMA <-> (2E)-Tetradecenoyl-[acp] + H2O  (cytosol)
   Genes: srat:FY406_05850

34. C-acyltransferase(decarboxylating, oxoacyl- and enoyl-reducing), EC 1.3.1.9, 2.3.1.86
   NAD + Myristoyl-ACP <-> NADH + 2 H+ + (2E)-Tetradecenoyl-[acp]  (cytosol)
   Genes: srat:FY406_05825

35. Fatty-Acid Synthase, EC 2.3.1.85, 2.3.1.86, 4.2.1.61
   2 H+ + R-3-hydroxypalmitoyl-acyl-carrierprotein- <-> (2E)-Hexadecenoyl-[acp] + H2O  (cytosol)
   Genes: srat:FY406_05850

36. 2enoyl-acp reductase (c16:0), EC 1.3.1.9, 2.3.1.86
   NAD + hexadecanoyl-acp <-> NADH + H+ + (2E)-Hexadecenoyl-[acp]  (cytosol)
   Genes: srat:FY406_05825

Subsystem: Fatty acid biosynthesis